Glycerophospholipid metabolism in an organism or community that the file does not name
Subsystem of Skeletal Muscle ['T3(81427)'] (ACabbia/tissueModels-distance), a genome-scale metabolic model of an organism or community that the file does not name. It holds 24 reactions and 50 genes.
The model file names no subsystems; reactions are grouped by the subsystem or pathway that their identifiers have in BiGG, VMH, KEGG or MetaCyc, so a group may be only a fragment of its pathway.

1. Diacylglycerol phosphate kinase (homo sapiens)
   ATP(4-) + diglyceride ⇌ ADP(3-) + proton + phosphatidate(2-)  (cytoplasm)
   Genes: HGNC:2849 or HGNC:2850 or HGNC:2851 or HGNC:2852 or HGNC:2853 or HGNC:2854 or HGNC:2855 or HGNC:2856 or HGNC:2857

2. phosphatidate cytidylyltransferase
   CTP(4-) + proton + phosphatidate(2-) → CDP-diacylglycerol(2-) + diphosphate(3-)  (cytoplasm)
   Genes: HGNC:1800 or HGNC:1801

3. phosphatidylinositol synthase (Homo sapiens)
   CDP-diacylglycerol(2-) + myo-inositol ⇌ CMP(2-) + proton + 1-phosphatidyl-1D-myo-inositol(1-)  (cytoplasm)
   Genes: HGNC:1769

4. phosphatidylinositol 4-kinase
   ATP(4-) + 1-phosphatidyl-1D-myo-inositol(1-) → ADP(3-) + proton + 1-phosphatidyl-1D-myo-inositol 4-phosphate(3-)  (cytoplasm)
   Genes: HGNC:30031 or HGNC:8983 or HGNC:8984

5. phosphatidylinositol 4-phosphate 5-kinase
   ATP(4-) + 4 proton + 1-phosphatidyl-1D-myo-inositol 4-phosphate(3-) → ADP(3-) + 1-phosphatidyl-1D-myo-inositol 4,5-bisphosphate  (cytoplasm)
   Genes: HGNC:23785 or HGNC:23785 or HGNC:8994 or HGNC:8996 or HGNC:8995 or HGNC:23785

6. phosphatidyl-CMP: glycerophosphate phosphatidyltransferase
   CDP-diacylglycerol(2-) + sn-glycerol 3-phosphate(2-) + 2 proton → CMP(2-) + phosphatidylglycerol phosphate  (cytoplasm)
   Genes: HGNC:30029

7. Phosphatidylglycerol phosphate phosphatase (homo sapiens)
   water + phosphatidylglycerol phosphate → 3 proton + phosphatidylglycerol(1-) + hydrogenphosphate  (cytoplasm)
   Genes: HGNC:26965

8. RE3301
   water + phosphatidyl-L-serine(1-) ⇌ proton + phosphatidate(2-) + L-serine  (cytoplasm)
   Genes: HGNC:9068

9. Phosphatidylserine synthase homo sapiens
   phosphatidylcholine + L-serine ⇌ choline + phosphatidyl-L-serine(1-)  (cytoplasm)
   Genes: HGNC:9587

10. Choline kinase, EC 2.7.1.32
   ATP(4-) + choline → ADP(3-) + choline phosphate(1-) + proton  (cytoplasm)
   Genes: HGNC:1937 or HGNC:1938

11. choline phosphate cytididyltransferase, EC 2.7.7.15
   choline phosphate(1-) + CTP(4-) + proton → CDP-choline + diphosphate(3-)  (cytoplasm)
   Genes: HGNC:8754 or HGNC:8755

12. choline phosphotransferase
   CDP-choline + diglyceride → CMP(2-) + proton + phosphatidylcholine  (cytoplasm)
   Genes: HGNC:17852 or HGNC:24289

13. choline phosphatase
   water + phosphatidylcholine → choline + proton + phosphatidate(2-)  (cytoplasm)
   Genes: HGNC:9067 or HGNC:9068

14. phospholipase A2
   water + phosphatidylcholine → fatty acid anion + proton + 1-lysophosphatidylcholine  (cytoplasm)
   Genes: HGNC:17934 or HGNC:18554 or HGNC:24791 or HGNC:30040 or HGNC:9031 or HGNC:9035 or HGNC:9036 or HGNC:9038 or HGNC:9039

15. Phosphatidylserine synthase homo sapiens
   phosphatidylethanolamine + L-serine ⇌ ethanolaminium(1+) + phosphatidyl-L-serine(1-)  (cytoplasm)
   Genes: HGNC:15463

16. ethanolamine phosphate phosphatase, EC 3.1.3.75
   O-phosphonatoethanaminium(1-) + water → ethanolaminium(1+) + hydrogenphosphate  (cytoplasm)
   Genes: HGNC:16815

17. glycerol-3-phosphate dehydrogenase (NAD), EC 1.1.1.8, 1.1.1.94
   sn-glycerol 3-phosphate(2-) + NAD(1-) ⇌ glycerone phosphate(2-) + proton + NADH(2-)  (cytoplasm)
   Genes: HGNC:4455

18. phospholipase A2
   water + phosphatidylcholine → fatty acid anion + proton + 1-lysophosphatidylcholine  (extracellular space)
   Genes: HGNC:13414 or HGNC:18554 or HGNC:30040 or HGNC:9029 or HGNC:9030 or HGNC:9031 or HGNC:9033 or HGNC:9038

19. Phosphatidylserine decarboxylase
   proton + phosphatidyl-L-serine(1-) → carbon dioxide + phosphatidylethanolamine  (mitochondrion)
   Genes: HGNC:8999

20. phosphatidylethanolamine N-methyltransferase
   3 S-adenosyl-L-methionine + phosphatidylethanolamine → 3 S-adenosyl-L-homocysteine + 3 proton + phosphatidylcholine  (mitochondrion)
   Genes: HGNC:8830

21. choline phosphatase
   water + phosphatidylcholine → choline + proton + phosphatidate(2-)  (mitochondrion)
   Genes: HGNC:9067

22. phosphatidate cytidylyltransferase
   CTP(4-) + proton + phosphatidate(2-) → CDP-diacylglycerol(2-) + diphosphate(3-)  (mitochondrion)
   Genes: HGNC:1800 or HGNC:1801

23. Glycerol:NADP+ oxidoreductase Glycerolipid metabolism EC:1.1.1.2 EC:1.1.1.72
   glycerol + NADP(3-) ⇌ D-glyceraldehyde + proton + NADPH(4-)  (cytoplasm)
   Genes: HGNC:380 or HGNC:381

24. S-Adenosyl-L-methionine:ethanolamine-phosphate N-methyltransferase Glycerophospholipid metabolism EC:2.1.1.103
   S-adenosyl-L-methionine + O-phosphonatoethanaminium(1-) ⇌ N-methylethanolaminium phosphate(1-) + S-adenosyl-L-homocysteine + proton  (cytoplasm)